One subsystem of Path2Models BMID000000142219, a genome-scale metabolic model of Bifidobacterium thermophilum RBL67: 5 reactions and 4 genes.
The model assigns no subsystems; reactions are grouped by the KEGG pathway of their KEGG reaction, so a group may be only a fragment of its pathway. Arrows are two-way because the pipeline did not curate directions.

reaction | equation | compartment | EC | gene rule | PMID
2-polyprenylphenol,NADPH:oxygen oxidoreductase (6-hydroxylating) | H2O + NADP(+) + 2-Polyprenyl-6-hydroxyphenol <=> H(+) + dioxygen + 2-Polyprenylphenol + NADPH | intracellular | - | D805_0210 | -
R04987 | 3-(all-trans-octaprenyl)benzene-1,2-diol + H2O + NADP(+) <=> H(+) + 2-octaprenylphenol + dioxygen + NADPH | intracellular | 1.14.13.- | D805_0210 | -
all-trans-polyprenyl diphosphate:1,4-dihydroxy-2-naphthoate polyprenyltransferase | 1,4-dihydroxy-2-naphthoate + all-trans-Octaprenyl diphosphate <=> diphosphate(3-) + CO(2) + 2-Demethylmenaquinone | intracellular | 2.5.1.74 | D805_1367 | -
R06858 | 1,4-dihydroxy-2-naphthoate + Phytyl diphosphate <=> diphosphate(3-) + CO(2) + demethylphylloquinone | intracellular | 2.5.1.- | D805_1367 | -
L-tyrosine:2-oxoglutarate aminotransferase | 2-oxoglutarate + L-tyrosine zwitterion <=> 3-(4-hydroxyphenyl)pyruvate + L-glutamate | intracellular | 2.6.1.1, 2.6.1.5, 2.6.1.57, 2.6.1.9 | D805_0586 or D805_1470 | -

Genes: D805_0210, D805_1367, D805_0586, D805_1470

Subsystem: Ubiquinone and other terpenoid-quinone biosynthesis